AGORA2 Escherichia coli KTE142: Glutathione metabolism
Organism: Escherichia coli KTE142
12 reactions and 23 genes.

1. Alanyl Aminopeptidase (Cys-Gly), EC 3.4.11.1, 3.4.11.2, 3.4.11.23, 3.4.13.-, 3.4.13.18
   L-cysteinylglycine + Water => L-cysteine + Glycine  (cytosol)
   Genes: (A1YU_RS02075 or WP_001018194.1) or A1YU_RS03595 or A1YU_RS13040 or A1YU_RS20500 or A1YU_RS01615 or A1YU_RS21025 or A1YU_RS12400 or (A1YU_RS21025 or A1YU_RS03405)

2. Gamma-Glutamylcysteine Synthetase, EC 6.3.2.2
   ATP + L-cysteine + L-glutamate => ADP + gamma-L-Glutamyl-L-cysteine + proton + hydrogenphosphate  (cytosol)
   Genes: WP_001130618.1 or A1YU_RS11755 or WP_001570223.1

3. Glutathione Synthetase, EC 6.3.2.3
   ATP + gamma-L-Glutamyl-L-cysteine + Glycine => ADP + Reduced glutathione + proton + hydrogenphosphate  (cytosol)
   Genes: WP_000593273.1 or A1YU_RS10420

4. Glutathione: 15-HPETE oxidoreductase
   15(S)-HPETE(1-) + 2 Reduced glutathione <=> Oxidized glutathione + Water + (15S)-15-Hydroxy-5,8,11-cis-13-trans-eicosatetraenoate  (cytosol)
   Genes: WP_001154187.1 or A1YU_RS16665

5. glutathione disulfide reductase, EC 1.8.1.7
   2 Reduced glutathione + Nicotinamide adenine dinucleotide phosphate <=> Oxidized glutathione + proton + Nicotinamide adenine dinucleotide phosphate - reduced  (cytosol)
   Genes: A1YU_RS07730 or WP_000160808.1

6. Glutathione Peroxidase, EC 1.11.1.9
   2 Reduced glutathione + Hydrogen peroxide => Oxidized glutathione + 2 Water  (cytosol)
   Genes: (WP_001154187.1 or A1YU_RS16665) or (WP_001154187.1 or A1YU_RS16665)

7. Glutathione:poly(4-glutamyl-cysteinyl)glycine 4-glutamylcysteinyltransferase
   (gamma-Glutamylcysteine)n-glycine + Reduced glutathione <=> [Glu(-Cys)]n+1-Gly + Glycine  (cytosol)
   Genes: WP_001570393.1

8. 5-Oxoproline Amidohydrolase (ATP-Hydrolysing) (Ir), EC 3.5.2.9
   5-oxoprolinate + ATP + 2 Water => ADP + L-glutamate + proton + hydrogenphosphate  (cytosol)
   Genes: WP_000105559.1 or A1YU_RS10465

9. (5-Glutamyl)-peptide:amino-acid 5-glutamyltransferase, EC 2.3.2.2
   L-3-Cyanoalanine + L-glutamate + proton <=> gamma-Glutamyl-beta-cyanoalanine + Water  (cytosol)
   Genes: A1YU_RS07980

10. (5-Glutamyl)-peptide:amino-acid 5-glutamyltransferase, EC 2.3.2.2
   L-3-Cyanoalanine + L-glutamate + 2 proton => gamma-Glutamyl-3-aminopropiononitrile + Carbon dioxide + Water  (cytosol)
   Genes: A1YU_RS07980

11. Gamma-glutamyltransferase, EC 2.3.2.2
   L-cysteinylglycine + L-glutamate => Reduced glutathione + Water  (cytosol)
   Genes: A1YU_RS07980

12. trypanothione:hydroperoxide oxidoreductase
   N1,N8-Bis(glutathionyl)spermidine + Hydroperoxide <=> Water + ROH + Trypanothione disulfide  (cytosol)
   Genes: WP_001068682.1